AGORA 1.03 Clostridium sporosphaeroides DSM 1294: Pentose phosphate pathway
Organism: Clostridium sporosphaeroides DSM 1294
17 reactions and 29 genes.

1. Deoxyribokinase, EC 2.7.1.15
   ATP + 2-deoxy-D-ribose -> 2-deoxy-D-ribose 5-phosphate(2-) + ADP + proton  (cytosol)
   Genes: g.29574.CDS.2817 or g.29574.CDS.513 or g.29574.CDS.3132

2. 2-Deoxy-D-ribose-5-phosphate acetaldehyde-lyase
   2-deoxy-D-ribose 5-phosphate(2-) <-> acetaldehyde + Glyceraldehyde 3-phosphate  (cytosol)
   Genes: g.29574.CDS.2193

3. 2-dehydro-3-deoxy-D-gluconate-6-phosphate
   2-Dehydro-3-deoxy-D-gluconate 6-phosphate <-> Glyceraldehyde 3-phosphate + pyruvate  (cytosol)
   Genes: 1121334.3.peg.1494 or 1121334.3.peg.2689

4. Transketolase, EC 2.2.1.1
   alpha-D-Ribose 5-phosphate + D-xylulose 5-phosphate(2-) <-> Glyceraldehyde 3-phosphate + Sedoheptulose 7-phosphate  (cytosol)
   Genes: 1121334.3.peg.2626 or 1121334.3.peg.2627 or 1121334.3.peg.2663 or 1121334.3.peg.2664 or 1121334.3.peg.3147 or 1121334.3.peg.3148 or 1121334.3.peg.3305 or 1121334.3.peg.3306 or 1121334.3.peg.944 or 1121334.3.peg.945

5. Transketolase, EC 2.2.1.1
   D-Erythrose 4-phosphate + D-xylulose 5-phosphate(2-) <-> D-Fructose 6-phosphate + Glyceraldehyde 3-phosphate  (cytosol)
   Genes: 1121334.3.peg.2626 or 1121334.3.peg.2627 or 1121334.3.peg.2663 or 1121334.3.peg.2664 or 1121334.3.peg.3147 or 1121334.3.peg.3148 or 1121334.3.peg.3305 or 1121334.3.peg.3306 or 1121334.3.peg.944 or 1121334.3.peg.945

6. ATPSedoheptulose 7-phosphate 1-phosphotransferase, EC 2.7.1, 2.7.1.11
   ATP + Sedoheptulose 7-phosphate -> ADP + proton + Sedoheptulose 1,7-bisphosphate  (cytosol)
   Genes: g.29574.CDS.911 or g.29574.CDS.529

7. Sedoheptulose 1,7-bisphosphate D-glyceraldehyde-3-phosphate-lyase, EC 4.1.2, 4.1.2.13
   Sedoheptulose 1,7-bisphosphate <-> Dihydroxyacetone phosphate + D-Erythrose 4-phosphate  (cytosol)
   Genes: g.29574.CDS.1244

8. 2-Deoxy-D-Ribose 1-Phosphate 1, 5-Phosphomutase Ec:5.4.2.7
   2-Deoxy-D-ribose 1-phosphate <-> 2-deoxy-D-ribose 5-phosphate(2-)  (cytosol)
   Genes: g.29574.CDS.2780

9. Gluconate dehydratase
   D-gluconate -> 2-Dehydro-3-deoxy-D-gluconate + Water  (cytosol)
   Genes: 1121334.3.peg.1498

10. phosphogluconate dehydrogenase, NAD-dependent
   6-Phospho-D-gluconate + Nicotinamide adenine dinucleotide -> carbon dioxide + Nicotinamide adenine dinucleotide - reduced + D-ribulose 5-phosphate(2-)  (cytosol)
   Genes: 1121334.3.peg.2297

11. Ribulose 5-Phosphate 3-Epimerase, EC 5.1.3.1
   D-ribulose 5-phosphate(2-) <-> D-xylulose 5-phosphate(2-)  (cytosol)
   Genes: g.29574.CDS.792 or g.29574.CDS.595

12. Ribose-5-Phosphate Isomerase, EC 5.3.1.6
   alpha-D-Ribose 5-phosphate <-> D-ribulose 5-phosphate(2-)  (cytosol)
   Genes: 1121334.3.peg.1579 or 1121334.3.peg.3146

13. Phosphopentomutase, EC 5.4.2, 5.4.2.2, 5.4.2.7
   alpha-D-Ribose 1-phosphate <-> alpha-D-Ribose 5-phosphate  (cytosol)
   Genes: g.29574.CDS.2780

14. Phosphoribosylpyrophosphate Synthetase, EC 2.7.6.1
   ATP + alpha-D-Ribose 5-phosphate <-> AMP + proton + 5-Phospho-alpha-D-ribose 1-diphosphate  (cytosol)
   Genes: g.29574.CDS.43

15. Ribokinase, EC 2.7.1.15
   ATP + D-ribose -> ADP + proton + alpha-D-Ribose 5-phosphate  (cytosol)
   Genes: g.29574.CDS.2817 or g.29574.CDS.513 or g.29574.CDS.3132

16. D-Ribulokinase
   ATP + D-ribulose -> ADP + proton + D-ribulose 5-phosphate(2-)  (cytosol)
   Genes: g.29574.CDS.2232 or g.29574.CDS.1948

17. L-ribulokinase (L-ribulose), EC 2.7.1.16
   ATP + L-Ribulose -> ADP + proton + L-Ribulose 5-phosphate  (cytosol)
   Genes: g.29574.CDS.2232

Genes: g.29574.CDS.2817, g.29574.CDS.513, g.29574.CDS.3132, g.29574.CDS.2193, 1121334.3.peg.1494, 1121334.3.peg.2689, g.29574.CDS.1244, 1121334.3.peg.1498, 1121334.3.peg.2297, g.29574.CDS.911, g.29574.CDS.529, g.29574.CDS.2780, g.29574.CDS.43, g.29574.CDS.2232, g.29574.CDS.1948, g.29574.CDS.792, g.29574.CDS.595, 1121334.3.peg.1579, 1121334.3.peg.3146, 1121334.3.peg.2626, 1121334.3.peg.2627, 1121334.3.peg.2663, 1121334.3.peg.2664, 1121334.3.peg.3147, 1121334.3.peg.3148, 1121334.3.peg.3305, 1121334.3.peg.3306, 1121334.3.peg.944, 1121334.3.peg.945